Fluorobenzoate degradation in Burkholderia mallei (strain NCTC 10229)
Subsystem of Path2Models BMID000000140740, a genome-scale metabolic model of Burkholderia mallei (strain NCTC 10229). It holds 13 reactions and 8 genes.
The model assigns no subsystems; reactions are grouped by the KEGG pathway of their KEGG reaction, so a group may be only a fragment of its pathway. Arrows are two-way because the pipeline did not curate directions.

reaction | equation | compartment | EC | gene rule | PMID
MNXR60664_i: 5-fluoromuconolactone lactonohydrolase | H2O + 5-Fluoromuconolactone ⇌ 2 H(+) + maleylacetate + fluoride | intracellular | 3.1.1.45 | BMA10229_1700 or BMA10229_A1705 | -
MNXR60665_i: 4-fluoromuconolactone lactonohydrolase | H2O + 4-Fluoromuconolactone ⇌ 2 H(+) + maleylacetate + fluoride | intracellular | 3.1.1.45 | BMA10229_1700 or BMA10229_A1705 | -
MNXR17853_i: 3-fluorocatechol:oxygen 1,2-oxidoreductase | 2 H(+) + 2-fluoromuconate ⇌ dioxygen + 3-fluorocatechol | intracellular | 1.13.11.1 | BMA10229_1571 | -
MNXR60658_i: 3-fluorocyclohexadiene-cis,cis-1,2-diol-1-carboxylate:NAD+oxidoreductase (decarboxylating) | H(+) + NAD(+) + 3-Fluorocyclohexadiene-cis,cis-1,2-diol-1-carboxylate ⇌ H(+) + NADH(2-) + CO(2) + 3-fluorocatechol | intracellular | 1.3.1.25 | BMA10229_1553 | -
MNXR60660_i: 4-fluorocyclohexadiene-cis,cis-1,2-diol-1-carboxylate:NAD+oxidoreductase (decarboxylating) | H(+) + NAD(+) + 4-Fluorocyclohexadiene-cis,cis-1,2-diol-1-carboxylate ⇌ H(+) + NADH(2-) + CO(2) + 4-Fluorocatechol | intracellular | 1.3.1.25 | BMA10229_1553 | -
MNXR60659_i: 5-Fluorocyclohexadiene-cis,cis-1,2-diol-1-carboxylate:NAD+oxidoreductase (decarboxylating) | H(+) + NAD(+) + 5-Fluorocyclohexadiene-cis,cis-1,2-diol-1-carboxylate ⇌ H(+) + NADH(2-) + CO(2) + 4-Fluorocatechol | intracellular | 1.3.1.25 | BMA10229_1553 | -
MNXR44384_i: 4-fluorocatechol:oxygen 1,2-oxidoreductase | 2 H(+) + 3-Fluoro-cis,cis-muconate ⇌ dioxygen + 4-Fluorocatechol | intracellular | 1.13.11.1 | BMA10229_1571 | -
MNXR44379_i: 3-fluorobenzoate,NADH:oxygen oxidoreductase (1,2-hydroxylating) | H(+) + NADH(2-) + dioxygen + 3-fluorobenzoate ⇌ NAD(+) + 5-Fluorocyclohexadiene-cis,cis-1,2-diol-1-carboxylate | intracellular | 1.14.12.10 | BMA10229_1554 or BMA10229_1555 or BMA10229_1556 | -
MNXR44380_i: 4-fluorobenzoate,NADH:oxygen oxidoreductase (1,2-hydroxylating) | H(+) + NADH(2-) + dioxygen + 4-fluorobenzoate ⇌ NAD(+) + 4-Fluorocyclohexadiene-cis,cis-1,2-diol-1-carboxylate | intracellular | 1.14.12.10 | BMA10229_1554 or BMA10229_1555 or BMA10229_1556 | -
MNXR44376_i: 2-fluorobenzoate,NADH:oxygen oxidoreductase (1,2-hydroxylating) | H(+) + NADH(2-) + dioxygen + 2-fluorobenzoate ⇌ NAD(+) + 2-Fluorocyclohexadiene-cis,cis-1,2-diol-1-carboxylate | intracellular | 1.14.12.10 | BMA10229_1554 or BMA10229_1555 or BMA10229_1556 | -
MNXR44377_i: 2-fluorobenzoate,NADH:oxygen oxidoreductase (1,2-hydroxylating) | H(+) + NADH(2-) + dioxygen + 2-fluorobenzoate ⇌ NAD(+) + 6-Fluorocyclohexadiene-cis,cis-1,2-diol-1-carboxylate | intracellular | 1.14.12.10 | BMA10229_1554 or BMA10229_1555 or BMA10229_1556 | -
MNXR44378_i: 3-fluorobenzoate,NADH:oxygen oxidoreductase (1,2-hydroxylating) | H(+) + NADH(2-) + dioxygen + 3-fluorobenzoate ⇌ NAD(+) + 3-Fluorocyclohexadiene-cis,cis-1,2-diol-1-carboxylate | intracellular | 1.14.12.10 | BMA10229_1554 or BMA10229_1555 or BMA10229_1556 | -
MNXR44385_i: 4-fluoromuconolactone lyase (decyclizing) | H(+) + 3-Fluoro-cis,cis-muconate ⇌ 4-Fluoromuconolactone | intracellular | 5.5.1.1 | BMA10229_1572 | -

Genes: BMA10229_1700, BMA10229_A1705, BMA10229_1571, BMA10229_1554, BMA10229_1555, BMA10229_1556, BMA10229_1553, BMA10229_1572